val,leu,ile degradation in an organism or community that the file does not name
Subsystem of combined_model (LewisLabUCSD/celegans_reconciliation), a genome-scale metabolic model of an organism or community that the file does not name. It holds 52 reactions and 36 genes.

1. Isoleucine transaminase, EC 2.6.1.42
   2-Oxoglutarate + L-Isoleucine → L-Glutamate + (S)-3-Methyl-2-oxopentanoate  (cytosol)
   Genes: (bcat-1) or (Y44A6D.5)
   Evidence: PMID 11035803
   Note: proteins: K02A4.1, Y44A6D.5

2. 2-oxoisovalerate dehydrogenase (acylating; 3-methyl-2-oxopentanoate), EC 1.2.1.25
   NAD+ + CoA + (S)-3-Methyl-2-oxopentanoate ⇌ NADH + CO2 + 2-Methylbutanoyl-CoA  (cytosol)
   Genes: (ZK669.4 and tag-172 and LLC1.3) or (ZK669.4 and Y39E4A.3 and LLC1.3)
   Note: proteins: ZK669.4, MONOMER909-162, LLC1.3, MONOMER909-2525

3. 2-methylacyl-CoA dehydrogenase, EC 1.3.99.12
   H+ + FAD + 2-Methylbutanoyl-CoA → FADH2 + tiglyl-CoA  (cytosol)
   Genes: (K09H11.1) or (acdh-8)
   Note: proteins: K09H11.1, K05F1.3

4. Tiglyl-CoA hydratase, EC 4.2.1.17
   H2O + tiglyl-CoA → (S)-3-Hydroxy-2-methylbutyryl-CoA  (cytosol)
   Genes: (T08B2.7) or (ech-7) or (ech-6) or (ech-5) or (ech-3) or (ech-1)
   Note: proteins: MONOMER909-4469, Y105E8A.4, T05G5.6, F56B3.5, F43H9.1, C29F3.1

5. (2S,3S)-3-hydroxy-2-methylbutanoyl-CoA:NAD+ oxidoreductase, EC 1.1.1.35
   NAD+ + (S)-3-Hydroxy-2-methylbutyryl-CoA ⇌ H+ + NADH + 2-Methyl-3-acetoacetyl-CoA  (cytosol)
   Genes: (hacd-1) or (F54C8.1) or (ech-9) or (ech-8) or (B0272.3) or (ard-1)
   Note: proteins: R09B5.6, F54C8.1, F01G10.3, F01G10.2, B0272.3, F01G4.2

6. acetyl-CoA:propanoyl-CoA 2-C-acetyltransferase, EC 2.3.1.16
   CoA + 2-Methyl-3-acetoacetyl-CoA ⇌ Acetyl-CoA + Propanoyl-CoA  (cytosol)
   Genes: F53A2.7
   Note: proteins: F53A2.7

7. Hydroxymethylglutaryl-CoA lyase, EC 4.1.3.4
   Hydroxymethylglutaryl-CoA ⇌ Acetyl-CoA + Acetoacetate  (cytosol)
   Genes: Y71G12B.10
   Note: proteins: Y71G12B.10

8. succinyl-CoA:acetoacetate CoA-transferase, EC 2.8.3.5
   Acetoacetate + Succinyl-CoA ⇌ Acetoacetyl-CoA + Succinate  (cytosol)
   Genes: C05C10.3
   Note: proteins: C05C10.3

9. 3-hydroxy-2-methylbutyryl-CoA dehydrogenase, EC 1.1.1.178
   NAD+ + (S)-3-Hydroxy-2-methylbutyryl-CoA → H+ + NADH + 2-Methyl-3-acetoacetyl-CoA  (cytosol)
   Genes: ard-1
   Note: proteins: F01G4.2

10. Leucine transaminase, EC 2.6.1.42
   2-Oxoglutarate + L-Leucine ⇌ L-Glutamate + 4-Methyl-2-oxopentanoate  (cytosol)
   Genes: (bcat-1) or (Y44A6D.5)
   Note: proteins: K02A4.1, Y44A6D.5

11. branched-chain α-keto acid dehydrogenase complex (for 4-mehtyl-2-oxopentanoate), EC 1.2.1.25
   NAD+ + CoA + 4-Methyl-2-oxopentanoate → NADH + CO2 + Isovaleryl-CoA  (cytosol)
   Genes: (ZK669.4 and tag-172 and LLC1.3) or (ZK669.4 and Y39E4A.3 and LLC1.3)
   Note: proteins: ZK669.4, MONOMER909-162, LLC1.3, MONOMER909-2525

12. 3-Methylbutanoyl-CoA:(acceptor) 2,3-oxidoreductase, EC 1.3.99.10
   H+ + Isovaleryl-CoA + FAD → FADH2 + 3-Methylbut-2-enoyl-CoA  (cytosol)
   Genes: ivd-1
   Note: proteins: C02B10.1

13. 3-Methylcrotonoyl-CoA:carbon-dioxide ligase (ADP-forming), EC 6.4.1.4
   ATP + Bicarbonate + 3-Methylbut-2-enoyl-CoA → ADP + 2 H+ + Phosphate + 3-Methylglutaconyl-CoA  (cytosol)
   Genes: F32B6.2
   Note: proteins: F32B6.2

14. Methylglutaconyl-CoA hydratase, EC 4.2.1.18
   Hydroxymethylglutaryl-CoA ⇌ H2O + 3-Methylglutaconyl-CoA  (cytosol)
   Genes: ech-5
   Note: proteins: F56B3.5

15. 3-Hydroxyisopentyl-CoA hydro-lyase, EC 4.2.1.17
   H2O + 3-Methylbut-2-enoyl-CoA → 3-hydroxyisovaleryl-CoA  (cytosol)
   Genes: (ech-7) or (T08B2.7) or (ech-6) or (ech-5) or (ech-3) or (ech-1)
   Note: proteins: Y105E8A.4, MONOMER909-4469, T05G5.6, F56B3.5, F43H9.1, C29F3.1

16. RXN909_34_c, EC 1.3.99.3
   H+ + Isovaleryl-CoA + FAD → FADH2 + 3-Methylbut-2-enoyl-CoA  (cytosol)
   Genes: (K09H11.1) or (acdh-8)
   Note: proteins: K09H11.1, K05F1.3

17. Valine transaminase, EC 2.6.1.42
   2-Oxoglutarate + L-Valine ⇌ L-Glutamate + 3-Methyl-2-oxobutanoate  (cytosol)
   Genes: (bcat-1) or (Y44A6D.5)
   Note: proteins: K02A4.1, Y44A6D.5

18. 2-oxoisovalerate dehydrogenase (acylating), EC 1.2.1.25
   NAD+ + CoA + 3-Methyl-2-oxobutanoate ⇌ NADH + CO2 + Isobutyryl-CoA  (cytosol)
   Genes: (ZK669.4 and tag-172 and LLC1.3) or (ZK669.4 and Y39E4A.3 and LLC1.3)
   Note: proteins: ZK669.4, MONOMER909-162, LLC1.3, MONOMER909-2525

19. RXN909_24_c, EC 1.3.99.3
   H+ + FAD + Isobutyryl-CoA → FADH2 + 2-Methylprop-2-enoyl-CoA  (cytosol)
   Genes: (K09H11.1) or (acdh-8)
   Note: proteins: K09H11.1, K05F1.3

20. Methylacrylyl-CoA hydratase, EC 4.2.1.17
   H2O + 2-Methylprop-2-enoyl-CoA ⇌ (S)-3-Hydroxyisobutyryl-CoA  (cytosol)
   Genes: (ech-7) or (T08B2.7) or (ech-6) or (ech-5) or (ech-3) or (ech-1)
   Note: proteins: Y105E8A.4, MONOMER909-4469, T05G5.6, F56B3.5, F43H9.1, C29F3.1

21. 3-hydroxyisobutyryl-CoA hydrolase, EC 3.1.2.4
   H2O + (S)-3-Hydroxyisobutyryl-CoA ⇌ H+ + CoA + 3-Hydroxy-2-methylpropanoate  (nucleus)
   Genes: F09F7.4
   Note: proteins: MONOMER909-2960

22. Hydroxymethylglutaryl-CoA lyase, EC 4.1.3.4
   Hydroxymethylglutaryl-CoA ⇌ Acetyl-CoA + Acetoacetate  (mitochondrion)
   Genes: Y71G12B.10
   Note: proteins: Y71G12B.10

23. succinyl-CoA:acetoacetate CoA-transferase, EC 2.8.3.5
   Succinyl-CoA + Acetoacetate ⇌ Succinate + Acetoacetyl-CoA  (mitochondrion)
   Genes: C05C10.3
   Note: proteins: C05C10.3

24. acetyl-CoA:propanoyl-CoA 2-C-acetyltransferase, EC 2.3.1.16
   CoA + 2-Methyl-3-acetoacetyl-CoA ⇌ Acetyl-CoA + Propanoyl-CoA  (mitochondrion)
   Genes: (F53A2.7) or (B0303.3)
   Note: proteins: F53A2.7, B0303.3

25. Methylglutaconyl-CoA hydratase, EC 4.2.1.18
   Hydroxymethylglutaryl-CoA ⇌ H2O + 3-Methylglutaconyl-CoA  (mitochondrion)
   Genes: ech-5
   Note: proteins: F56B3.5

26. 3-hydroxyisobutyrate dehydrogenase, EC 1.1.1.35
   NAD+ + 3-Hydroxy-2-methylpropanoate → H+ + NADH + methylmalonate semialdehyde  (cytosol)
   Genes: (hacd-1) or (F54C8.1) or (ech-9) or (ech-8) or (B0272.3)
   Note: proteins: R09B5.6, F54C8.1, F01G10.3, F01G10.2, B0272.3

27. (S)-Methylmalonate semialdehyde:NAD+ oxidoreductase, EC 1.2.1.3
   H2O + NAD+ + methylmalonate semialdehyde → 2 H+ + NADH + methylmalonate  (cytosol)
   Genes: (alh-2) or (alh-1)
   Evidence: PMID 15996007
   Note: proteins: K04F1.15, MONOMER909-2989

28. RXN909_29_c
   H+ + CoA + methylmalonate ⇌ H2O + (R)-methylmalonyl-CoA  (cytosol)

29. Methylacrylyl-CoA hydratase, EC 4.2.1.17
   H2O + 2-Methylprop-2-enoyl-CoA ⇌ (S)-3-Hydroxyisobutyryl-CoA  (mitochondrion)
   Genes: (ech-7) or (ech-6) or (ech-5) or (ech-3) or (ech-1)
   Note: proteins: Y105E8A.4, T05G5.6, F56B3.5, F43H9.1, C29F3.1

30. 3-hydroxyisobutyryl-CoA hydrolase, EC 3.1.2.4
   H2O + (S)-3-Hydroxyisobutyryl-CoA ⇌ CoA + H+ + 3-Hydroxy-2-methylpropanoate  (mitochondrion)
   Genes: F09F7.4
   Note: proteins: MONOMER909-2960

31. 3-hydroxyisobutyrate dehydrogenase, EC 1.1.1.31
   NAD+ + 3-Hydroxy-2-methylpropanoate ⇌ NADH + H+ + methylmalonate-semialdehyde  (mitochondrion)
   Genes: B0250.5
   Note: proteins: B0250.5

32. L-3-amino-isobutanoate:2-oxoglutarate aminotransferase, EC 2.6.1.22
   L-Glutamate + methylmalonate-semialdehyde → 2-Oxoglutarate + L-3-Amino-isobutanoate  (mitochondrion)
   Genes: gta-1
   Note: proteins: K04D7.3

33. Isoleucine transaminase, EC 2.6.1.42
   2-Oxoglutarate + L-Isoleucine → L-Glutamate + (S)-3-Methyl-2-oxopentanoate  (mitochondrion)
   Genes: (bcat-1) or (Y44A6D.5)
   Evidence: PMID 11035803
   Note: proteins: K02A4.1, Y44A6D.5

34. 2-oxoisovalerate dehydrogenase (acylating; 3-methyl-2-oxopentanoate), EC 1.2.1.25
   CoA + NAD+ + (S)-3-Methyl-2-oxopentanoate ⇌ CO2 + NADH + 2-Methylbutanoyl-CoA  (mitochondrion)
   Genes: (ZK669.4 and tag-172 and LLC1.3) or (ZK669.4 and Y39E4A.3 and LLC1.3)
   Note: proteins: ZK669.4, MONOMER909-162, LLC1.3, MONOMER909-2525

35. 2-methylacyl-CoA dehydrogenase, EC 1.3.99.12
   H+ + FAD + 2-Methylbutanoyl-CoA → FADH2 + tiglyl-CoA  (mitochondrion)
   Genes: (acdh-7) or (acdh-10) or (acdh-8) or (acdh-3)
   Note: proteins: T25G12.5, T08G2.3, K05F1.3, K06A5.6

36. Tiglyl-CoA hydratase, EC 4.2.1.17
   H2O + tiglyl-CoA → (S)-3-Hydroxy-2-methylbutyryl-CoA  (mitochondrion)
   Genes: (ech-7) or (ech-6) or (ech-5) or (ech-3) or (ech-1)
   Note: proteins: Y105E8A.4, T05G5.6, F56B3.5, F43H9.1, C29F3.1

37. (2S,3S)-3-hydroxy-2-methylbutanoyl-CoA:NAD+ oxidoreductase, EC 1.1.1.35
   NAD+ + (S)-3-Hydroxy-2-methylbutyryl-CoA ⇌ NADH + H+ + 2-Methyl-3-acetoacetyl-CoA  (mitochondrion)
   Genes: (F54C8.1) or (ech-9) or (B0272.3) or (ard-1)
   Note: proteins: F54C8.1, F01G10.3, B0272.3, F01G4.2

38. 3-hydroxy-2-methylbutyryl-CoA dehydrogenase, EC 1.1.1.178
   NAD+ + (S)-3-Hydroxy-2-methylbutyryl-CoA → NADH + H+ + 2-Methyl-3-acetoacetyl-CoA  (mitochondrion)
   Genes: ard-1
   Note: proteins: F01G4.2

39. Leucine transaminase, EC 2.6.1.42
   2-Oxoglutarate + L-Leucine ⇌ L-Glutamate + 4-Methyl-2-oxopentanoate  (mitochondrion)
   Genes: (bcat-1) or (Y44A6D.5)
   Note: proteins: K02A4.1, Y44A6D.5

40. branched-chain α-keto acid dehydrogenase complex (for 4-mehtyl-2-oxopentanoate), EC 1.2.1.25
   CoA + NAD+ + 4-Methyl-2-oxopentanoate → CO2 + NADH + Isovaleryl-CoA  (mitochondrion)
   Genes: (ZK669.4 and tag-172 and LLC1.3) or (ZK669.4 and Y39E4A.3 and LLC1.3)
   Note: proteins: ZK669.4, MONOMER909-162, LLC1.3, MONOMER909-2525

41. 3-Methylbutanoyl-CoA:(acceptor) 2,3-oxidoreductase, EC 1.3.99.10
   H+ + FAD + Isovaleryl-CoA → FADH2 + 3-Methylbut-2-enoyl-CoA  (mitochondrion)
   Genes: ivd-1
   Note: proteins: C02B10.1

42. 3-Methylcrotonoyl-CoA:carbon-dioxide ligase (ADP-forming), EC 6.4.1.4
   ATP + Bicarbonate + 3-Methylbut-2-enoyl-CoA → 2 H+ + ADP + Phosphate + 3-Methylglutaconyl-CoA  (mitochondrion)
   Genes: F32B6.2
   Note: proteins: F32B6.2

43. 3-Hydroxyisopentyl-CoA hydro-lyase, EC 4.2.1.17
   H2O + 3-Methylbut-2-enoyl-CoA → 3-hydroxyisovaleryl-CoA  (mitochondrion)
   Genes: (ech-7) or (ech-6) or (ech-5) or (ech-3) or (ech-1)
   Note: proteins: Y105E8A.4, T05G5.6, F56B3.5, F43H9.1, C29F3.1

44. RXN909_34_m, EC 1.3.99.3
   H+ + FAD + Isovaleryl-CoA → FADH2 + 3-Methylbut-2-enoyl-CoA  (mitochondrion)
   Genes: (acdh-7) or (acdh-10) or (acdh-8)
   Note: proteins: T25G12.5, T08G2.3, K05F1.3

45. Valine transaminase, EC 2.6.1.42
   2-Oxoglutarate + L-Valine ⇌ L-Glutamate + 3-Methyl-2-oxobutanoate  (mitochondrion)
   Genes: (bcat-1) or (Y44A6D.5)
   Note: proteins: K02A4.1, Y44A6D.5

46. 2-oxoisovalerate dehydrogenase (acylating), EC 1.2.1.25
   CoA + NAD+ + 3-Methyl-2-oxobutanoate ⇌ CO2 + NADH + Isobutyryl-CoA  (mitochondrion)
   Genes: (ZK669.4 and tag-172 and LLC1.3) or (ZK669.4 and Y39E4A.3 and LLC1.3)
   Note: proteins: ZK669.4, MONOMER909-162, LLC1.3, MONOMER909-2525

47. isobutyryl-CoA dehydrogenase, EC 1.3.99.12
   H+ + FAD + Isobutyryl-CoA → FADH2 + 2-Methylprop-2-enoyl-CoA  (mitochondrion)
   Genes: acdh-3
   Note: proteins: K06A5.6

48. RXN909_24_m, EC 1.3.99.3
   H+ + FAD + Isobutyryl-CoA → FADH2 + 2-Methylprop-2-enoyl-CoA  (mitochondrion)
   Genes: (acdh-7) or (acdh-10) or (acdh-8)
   Note: proteins: T25G12.5, T08G2.3, K05F1.3

49. Methylmalonate-semialdehyde dehydrogenase (acylating), EC 1.2.1.27
   CoA + NAD+ + H2O + methylmalonate-semialdehyde → NADH + H+ + Bicarbonate + Propanoyl-CoA  (mitochondrion)
   Genes: alh-8
   Note: proteins: MONOMER909-3340

50. 3-hydroxyisobutyrate dehydrogenase, EC 1.1.1.35
   NAD+ + 3-Hydroxy-2-methylpropanoate → NADH + H+ + methylmalonate semialdehyde  (mitochondrion)
   Genes: (F54C8.1) or (ech-9) or (B0272.3)
   Note: proteins: F54C8.1, F01G10.3, B0272.3

51. (S)-Methylmalonate semialdehyde:NAD+ oxidoreductase, EC 1.2.1.3
   NAD+ + H2O + methylmalonate semialdehyde → NADH + 2 H+ + methylmalonate  (mitochondrion)
   Genes: (alh-9) or (alh-2) or (alh-1)
   Evidence: PMID 15996007
   Note: proteins: F01F1.6, K04F1.15, MONOMER909-2989

52. RXN909_29_m
   CoA + H+ + methylmalonate ⇌ H2O + (R)-methylmalonyl-CoA  (mitochondrion)

Genes: ech-7, ech-6, ech-5, ech-3, ech-1, T08B2.7, bcat-1, Y44A6D.5, F32B6.2, ivd-1, acdh-3, hacd-1, F54C8.1, ech-9, ech-8, B0272.3, ard-1, F09F7.4, B0250.5, ZK669.4, tag-172, LLC1.3, Y39E4A.3, gta-1, F53A2.7, B0303.3, Y71G12B.10, K09H11.1, acdh-8, C05C10.3, acdh-7, acdh-10, alh-9, alh-2, alh-1, alh-8